One subsystem of Oscillatoria-nigro-viridis (paromita98/RECONSTRUCTION-OF-GENOME-SCALE-METABOLIC-MODEL), a genome-scale metabolic model of an organism or community that the file does not name: 6 reactions and 2 genes.

1. Arachidonate:oxygen 15-oxidoreductase, EC 1.13.11.33
   O2 + Arachidonate -> 15(S)-HPETE  (cytosol)
   Genes: NC_019729_1_5997740_5999464

2. Arachidonate:oxygen 5-oxidoreductase, EC 1.13.11.34
   O2 + Arachidonate -> 5(S)-HPETE  (cytosol)
   Genes: NC_019729_1_5997995_5999464

3. arachidonate:oxygen 5-oxidoreductase, EC 1.13.11.34
   5(S)-HPETE -> H2O + LTA4  (cytosol)
   Genes: NC_019729_1_5997995_5999464

4. arachidonate:oxygen 12-oxidoreductase, EC 1.13.11.31
   O2 + Arachidonate -> 12(S)-HPETE  (cytosol)

5. Linoleate:oxygen 13-oxidoreductase, EC 1.13.11.12
   O2 + Linoleate -> 13(S)-HPODE  (cytosol)
   Genes: NC_019729_1_5997740_5999464

6. Arachidonate 5-lipoxygenase, EC 1.13.11.34
   O2 + Arachidonate -> H2O + LTA4  (cytosol)
   Genes: NC_019729_1_5997995_5999464

Genes: NC_019729_1_5997740_5999464, NC_019729_1_5997995_5999464

Subsystem: anandamide lipoxygenation